Complex Alcohol Metabolism in an organism or community that the file does not name
Subsystem of GintestinalisAssemblageBGS (maureencarey/paradigm), a genome-scale metabolic model of an organism or community that the file does not name. It holds 6 reactions and 2 genes.
The model file names no subsystems; reactions are grouped by the subsystem or pathway that their identifiers have in BiGG, VMH, KEGG or MetaCyc, so a group may be only a fragment of its pathway.

- 2 methylpropanal + H+ + NADH -> Isobutyl alcohol + NAD+ in the cytosol. Aldehyde dehydrogenase  isobutyl alcohol  NAD (EC 1.1.1.1), encoded by GL50581_1580-t26_1-p1.
- H+ + Indole 3 acetaldehyde + NADH -> Indole 3 ethanol + NAD+ in the cytosol. Aldehyde dehydrogenase  tryptophol  NAD (EC 1.1.1.190), encoded by GL50581_1580-t26_1-p1.
- 2 methylbutyraldehyde + H+ + NADH -> 2 methyl 1 butanol + NAD+ in the cytosol. Aldehyde dehydrogenase  2 methylbutanol  NAD (EC 1.1.1.1), encoded by GL50581_1580-t26_1-p1.
- 2 methylbutyraldehyde + H+ + NADPH -> 2 methyl 1 butanol + NADP+ in the cytosol. Aldehyde dehydrogenase  2 methylbutanol  NADP (EC 1.1.1.2, 1.1.1.21), encoded by GL50581_4007-t26_1-p1.
- 3 Methylbutanal + H+ + NADH -> Isoamyl alcohol + NAD+ in the cytosol. Aldehyde dehydrogenase  isoamyl alcohol  NAD (EC 1.1.1.1, 1.1.1.265), encoded by GL50581_1580-t26_1-p1.
- H+ + NADH + Phenylacetaldehyde -> 2 phenylethanol + NAD+ in the cytosol. Aldehyde dehydrogenase  2 phenylethanol  NAD (EC 1.1.1.1, 1.1.1.90), encoded by GL50581_1580-t26_1-p1.

Genes: GL50581_1580-t26_1-p1, GL50581_4007-t26_1-p1